One subsystem of Gut microbiome atlas model msp_0952, a genome-scale metabolic model of Agathobaculum desmolans (metagenomic species pangenome msp_0952): 9 reactions.
The model file names no subsystems; reactions are grouped by the subsystem or pathway that their identifiers have in BiGG, VMH, KEGG or MetaCyc, so a group may be only a fragment of its pathway.

1. ATP:D-ribose 5-phosphotransferase, EC 2.7.1.15
   ATP + D-Ribose => ADP + ribose-5-phosphate  (cytosol)

2. ATP:D-ribose-5-phosphate pyrophosphotransferase, EC 2.7.6.1
   ATP + ribose-5-phosphate => AMP + PRPP  (cytosol)

3. D-Ribose-5-phosphate ketol-isomerase, EC 5.3.1.6
   ribose-5-phosphate <=> D-Ribulose5-phosphate  (cytosol)

4. 6-Phospho-D-gluconate:NADP+ 2-oxidoreductase (decarboxylating), EC 1.1.1.44
   NADP + 6-Phospho-D-gluconate <=> NADPH + CO2 + D-Ribulose5-phosphate  (cytosol)

5. D-Ribulose-5-phosphate 3-epimerase, EC 5.1.3.1
   D-Ribulose5-phosphate <=> D-Xylulose5-phosphate  (cytosol)

6. D-Ribose 1,5-phosphomutase, EC 5.4.2.2, 5.4.2.7
   Ribose 1-phosphate <=> ribose-5-phosphate  (cytosol)

7. Sedoheptulose-7-phosphate:D-glyceraldehyde-3-phosphate, EC 2.2.1.1
   Glyceraldehyde3-phosphate + Sedoheptulose7-phosphate => ribose-5-phosphate + D-Xylulose5-phosphate  (cytosol)

8. beta-D-Glucose-6-phosphate:NADP+ 1-oxoreductase, EC 1.1.1.49
   NADP + beta-D-Glucose 6-phosphate <=> NADPH + H+ + 6-phospho-D-glucono-1-5-lactone  (cytosol)

9. 6-Phospho-D-glucono-1,5-lactone lactonohydrolase, EC 3.1.1.31
   H2O + 6-phospho-D-glucono-1-5-lactone => H+ + 6-Phospho-D-gluconate  (cytosol)

Subsystem: Pentose phosphate pathway